One subsystem of 1203566.0 (lanl/friendlyNets), a genome-scale metabolic model of Corynebacterium sp. KPL1859: 15 reactions and 10 genes.
The model file names no subsystems; reactions are grouped by the subsystem or pathway that their identifiers have in BiGG, VMH, KEGG or MetaCyc, so a group may be only a fragment of its pathway.

1. acetyl-CoA:L-serine O-acetyltransferase, EC 2.3.1.30
   Acetyl-CoA + L-Serine => CoA + O-Acetyl-L-serine  (cytosol)
   Genes: ERS80010.1

2. O3-acetyl-L-serine:hydrogen-sulfide 2-amino-2-carboxyethyltransferase, EC 2.5.1.47, 2.5.1.65
   H2S + O-Acetyl-L-serine => Acetate + L-Cysteine  (cytosol)
   Genes: ERS80009.1

3. L-Cysteine hydrogen-sulfide-lyase (deaminating; pyruvate-forming), EC 4.1.99.1, 4.4.1.1, 4.4.1.28
   H2O + L-Cysteine => NH3 + Pyruvate + H+ + H2S  (cytosol)
   Genes: ERS80363.1

4. O4-succinyl-L-homoserine:hydrogen sulfide S-(3-amino-3-carboxypropyl)transferase, EC 2.5.1.-, 2.5.1.48
   O-Succinyl-L-homoserine + H2S => Succinate + Homocysteine  (cytosol)
   Genes: ERS77868.1

5. O-Succinyl-L-homoserine succinate-lyase (adding cysteine), EC 2.5.1.48, 4.2.99.9
   L-Cysteine + O-Succinyl-L-homoserine <=> (2R)-2-azaniumyl-4-{[(2R)-2-azaniumyl-2-carboxylatoethyl]sulfanyl}butanoate + Succinate + H+  (cytosol)
   Genes: ERS77868.1

6. 5-Methyltetrahydropteroyltri-L-glutamate:L-homocysteine S-methyltransferase, EC 2.1.1.14
   Homocysteine + 5-Methyltetrahydropteroyltri-L-glutamate <=> L-Methionine + Tetrahydropteroyltri-L-glutamate  (cytosol)
   Genes: ERS79718.1

7. ATP:L-methionine S-adenosyltransferase, EC 2.5.1.6
   H2O + ATP + L-Methionine => Phosphate + PPi + S-Adenosyl-L-methionine + H+  (cytosol)
   Genes: ERS80795.1

8. L-methionine:oxidized-thioredoxin S-oxidoreductase, EC 1.8.4.13, 1.8.4.14
   H2O + L-Methionine + trdox <=> L-Methionine S-oxide + trdrd  (cytosol)
   Genes: ERS79881.1

9. O-acetyl-L-homoserine acetate-lyase (L-homocysteine forming)
   O-Acetyl-L-homoserine + H2S2O3 + trdrd => Acetate + H+ + Sulfite + Homocysteine + trdox  (cytosol)
   Genes: ERS77868.1

10. O-acetyl-L-homoserine:hydrogen sulfide S-(3-amino-3-carboxypropyl)transferase, EC 2.5.1.49, 4.2.99.10
   H2S + O-Acetyl-L-homoserine => Acetate + Homocysteine  (cytosol)
   Genes: ERS77868.1

11. S-Adenosyl-L-homocysteine homocysteinylribohydrolase, EC 3.2.2.9
   H2O + S-Adenosyl-homocysteine <=> Adenine + S-Ribosylhomocysteine  (cytosol)
   Genes: ERS79948.1

12. Methylthioadenosine methylthioribohydrolase, EC 3.2.2.16, 3.2.2.9
   5-Methylthioadenosine + H2O <=> Adenine + 5-Methylthio-D-ribose  (cytosol)
   Genes: ERS79948.1 and ERS79948.1

13. Acetyl-CoA:L-homoserine O-acetyltransferase, EC 2.3.1.31
   Acetyl-CoA + L-Homoserine => CoA + O-Acetyl-L-homoserine  (cytosol)
   Genes: ERS77867.1

14. S-Adenosylmethioninamine:putrescine 3-aminopropyltransferase, EC 2.5.1.16
   S-Adenosylmethioninamine + Putrescine => H+ + 5-Methylthioadenosine + Spermidine  (cytosol)
   Genes: ERS76394.1

15. S-Adenosyl-L-homocysteine hydrolase, EC 3.3.1.1
   H2O + S-Adenosyl-homocysteine => Homocysteine + Adenosine  (cytosol)

Subsystem: Cysteine and methionine metabolism